One subsystem of reduced_model_S29 (LewisLabUCSD/iCHO3K), a genome-scale metabolic model of an organism or community that the file does not name: 751 reactions and 163 genes (part 5 of 5).

reaction | equation | compartment | EC | gene rule | PMID
transport of ferrous iron into blood | iron (fe3+) [cytosol] → iron (fe3+) [extracellular space] | several | - | Slc40a1 | -
FMNALKPle | h2o + fmn c17h19n4o9p → phosphate + riboflavin c17h20n4o6 | extracellular space | - | Acp1 or LOC100751774 | -
blood group intracellular transport | (gal)4 (glc)1 (glcnac)3 (lfuc)3 (cer)1 (13 - 14) [extracellular space] ⇌ (gal)4 (glc)1 (glcnac)3 (lfuc)3 (cer)1 (13 - 14) [cytosol] | several | - | - | -
galacglcgalgbside hs transport | gal-glcnac-gal globoside [cytosol] ⇌ gal-glcnac-gal globoside [extracellular space] | several | - | - | -
blood group intracellular transport | (gal)4 (glc)1 (glcnac)2 (lfuc)1 (cer)1 (14) [extracellular space] ⇌ (gal)4 (glc)1 (glcnac)2 (lfuc)1 (cer)1 (14) [cytosol] | several | - | - | -
galactose transport (uniport) | d-galactose [extracellular space] ⇌ d-galactose [cytosol] | several | - | Slc2a1 or Slc2a2 or LOC100770570 or Slc2a8 or Slc2a10 | -
Transport of Galactitol | galactitol [cytosol] ⇌ galactitol [extracellular space] | several | - | - | -
glucosamine transport (uniport) | d-glucosamine [extracellular space] ⇌ d-glucosamine [cytosol] | several | - | Slc2a1 or Slc2a2 or Slc2a4 | -
glucose transport (uniport), cytosolic | d-glucose [extracellular space] → d-glucose [cytosol] | several | - | Slc2a1 or Slc2a2 or LOC100770570 or Slc2a4 or Slc2a6 or LOC100773299 or Slc2a8 or Slc2a9 or Slc2a10 or Slc2a12 | -
glucose transport in via proton symport, cytosolic | H+ [extracellular space] + d-glucose [extracellular space] ⇌ H+ [cytosol] + d-glucose [cytosol] | several | - | LOC100750542 | -
Betaine transport (sodium symport) (1:1) | sodium [extracellular space] + glycine betaine [extracellular space] ⇌ glycine betaine [cytosol] + sodium [cytosol] | several | - | LOC100755796 | -
L-glycerate export | (s)-glycerate [cytosol] → (s)-glycerate [extracellular space] | several | - | - | -
guanosine facilated transport in cytosol | guanosine [extracellular space] ⇌ guanosine [cytosol] | several | - | Slc29a2 or LOC100754792 | -
Guanine transport | guanine [extracellular space] ⇌ guanine [cytosol] | several | - | Slc29a2 or LOC100754792 | -
xenobiotic transport | umbelliferone; 7-hydroxy-2h-1-benzopyran-2-one [extracellular space] ⇌ umbelliferone; 7-hydroxy-2h-1-benzopyran-2-one [cytosol] | several | - | - | -
HMR 0287 | atp c10h12n5o13p3 [cytosol] + h2o [cytosol] + arachidic acid [cytosol] → H+ [cytosol] + phosphate [cytosol] + adp c10h12n5o10p2 [cytosol] + arachidic acid [extracellular space] | several | - | Abca1 | -
HMR 0317 | atp c10h12n5o13p3 [cytosol] + h2o [cytosol] + behenate, docosanoate [cytosol] → H+ [cytosol] + phosphate [cytosol] + adp c10h12n5o10p2 [cytosol] + behenate, docosanoate [extracellular space] | several | - | Abca1 | -
HMR 0770 | d-glucosyl-n-acylsphingosine [cytosol] ⇌ d-glucosyl-n-acylsphingosine [extracellular space] | several | - | Gltp | -
HMR 6989 | sodium [extracellular space] + iodide [extracellular space] → iodide [cytosol] + sodium [cytosol] | several | - | Slc5a5 | -
HMR 9191 | d-serine [extracellular space] → d-serine [cytosol] | several | - | Slc7a10 or Slc3a2 | -
heparan sulfate transport, golgi to extracellular | heparan sulfate proteoglycan [Golgi apparatus] → heparan sulfate proteoglycan [extracellular space] | several | - | - | -
Hypoxanthine transport | hypoxanthine [extracellular space] ⇌ hypoxanthine [cytosol] | several | - | Slc29a2 or LOC100754792 | -
L-iduronate transport, extracellular | l-iduronate [extracellular space] ⇌ l-iduronate [cytosol] | several | - | - | -
Transport of Indole-3-Acetate | indole 3 acetate c10h8no2 [cytosol] ⇌ indole 3 acetate c10h8no2 [extracellular space] | several | - | - | -
Inosine transport (diffusion) | inosine [extracellular space] ⇌ inosine [cytosol] | several | - | Slc29a2 or LOC100754792 | -
keratan sulfate II (core2) transport, golgi to extracellular | keratan sulfate ii (core 2-linked) [Golgi apparatus] → keratan sulfate ii (core 2-linked) [extracellular space] | several | - | - | -
keratan sulfate II (core4) transport, golgi to extracellular | keratan sulfate ii (core 4-linked) [Golgi apparatus] → keratan sulfate ii (core 4-linked) [extracellular space] | several | - | - | -
lactose transport from Golgi to extracellular (via vesicle) | lactose c12h22o11 [Golgi apparatus] → lactose c12h22o11 [extracellular space] | several | - | - | -
leukotriene B4 transport | atp c10h12n5o13p3 [cytosol] + h2o [cytosol] + leukotriene b4(1-) [extracellular space] ⇌ H+ [cytosol] + phosphate [cytosol] + adp c10h12n5o10p2 [cytosol] + 5,12-dihydroxy-6,8,10,14-eicosatetraenoic acid [cytosol] | several | - | Abcc4 | -
mannose transport (uniport) | d-mannose [extracellular space] ⇌ d-mannose [cytosol] | several | - | Slc2a1 or Slc2a2 or LOC100770570 | -
oagd3 hs transport | 9-o-acetylated gd3 [cytosol] ⇌ 9-o-acetylated gd3 [extracellular space] | several | - | - | -
oagt3 hs transport | 9-o-acetylated gt3 [cytosol] ⇌ 9-o-acetylated gt3 [extracellular space] | several | - | - | -
phosphatidylcholine transporter | atp c10h12n5o13p3 [cytosol] + h2o [cytosol] + phosphatidylcholine [cytosol] → H+ [cytosol] + phosphate [cytosol] + adp c10h12n5o10p2 [cytosol] + phosphatidylcholine [extracellular space] | several | - | Abcb4 | -
Phosphatidylglycerol Transport by ABCa3 | atp c10h12n5o13p3 [cytosol] + h2o [cytosol] + phosphatidylglycerol(1-) [cytosol] → H+ [cytosol] + phosphate [cytosol] + adp c10h12n5o10p2 [cytosol] + phosphatidylglycerol(1-) [extracellular space] | several | - | Abca3 | -
Transport of Phenylpyruvate via Proton Symport | H+ [extracellular space] + keto-phenylpyruvate [extracellular space] ⇌ H+ [cytosol] + phenylpyruvate [cytosol] | several | - | Slc16a1 or Slc16a7 or Slc16a3 | -
fatty acid transport via diffusion | phytanic acid [extracellular space] ⇌ phytanic acid [cytosol] | several | - | - | -
phosphate transport in/out via Na+ symporter | 1.5 sodium [extracellular space] + phosphate [extracellular space] ⇌ phosphate [cytosol] + 1.5 sodium [cytosol] | several | - | Slc20a1 or Slc20a2 | -
phosphate transport in/out via two Na+ symporter | 2 sodium [extracellular space] + phosphate [extracellular space] ⇌ phosphate [cytosol] + 2 sodium [cytosol] | several | - | Slc34a3 or Slc20a2 or Slc20a1 | -
pyruvate reversible transport via proton symport | H+ [extracellular space] + pyruvate [extracellular space] ⇌ H+ [cytosol] + pyruvate [cytosol] | several | - | Slc16a3 or Slc16a7 or Slc16a1 | -
Acetoacetate/Pyruvate extracellular transport | acetoacetate [cytosol] + pyruvate [extracellular space] ⇌ pyruvate [cytosol] + acetoacetate [extracellular space] | several | - | Slc16a1 | -
acetoacetate transport via proton symport | H+ [extracellular space] + acetoacetate [extracellular space] ⇌ H+ [cytosol] + acetoacetate [cytosol] | several | - | Slc16a1 or Slc16a7 or Slc16a8 or Slc16a3 or Slc16a14 | -
Acetoacetate/Acetate extracellular transport | acetoacetate [cytosol] + acetate [extracellular space] ⇌ acetate [cytosol] + acetoacetate [extracellular space] | several | - | Slc16a1 | -
acetate reversible transport via proton symport | H+ [extracellular space] + acetate [extracellular space] ⇌ H+ [cytosol] + acetate [cytosol] | several | - | Slc16a1 or Slc16a7 or Slc16a8 or Slc16a3 or Slc16a14 | -
2-Hydroxybutyrate/Acetate extracellular transport | 2 hydroxybutyrate c4h7o3 [cytosol] + acetate [extracellular space] ⇌ acetate [cytosol] + 2 hydroxybutyrate c4h7o3 [extracellular space] | several | - | Slc16a1 | -
2-hydroxybutyrate cotransport with proton | H+ [extracellular space] + 2 hydroxybutyrate c4h7o3 [extracellular space] ⇌ H+ [cytosol] + 2 hydroxybutyrate c4h7o3 [cytosol] | several | - | Slc16a7 or Slc16a1 or Slc16a3 or Slc16a8 | -
2-Hydroxybutyrate/Acetoacetate extracellular transport | acetoacetate [cytosol] + 2 hydroxybutyrate c4h7o3 [extracellular space] ⇌ 2 hydroxybutyrate c4h7o3 [cytosol] + acetoacetate [extracellular space] | several | - | Slc16a1 | -
2-Hydroxybutyrate/pyruvate extracellular transport | 2 hydroxybutyrate c4h7o3 [cytosol] + pyruvate [extracellular space] ⇌ pyruvate [cytosol] + 2 hydroxybutyrate c4h7o3 [extracellular space] | several | - | Slc16a1 | -
2-Hydroxybutyrate/Formate extracellular transport | 2 hydroxybutyrate c4h7o3 [cytosol] + formate [extracellular space] ⇌ formate [cytosol] + 2 hydroxybutyrate c4h7o3 [extracellular space] | several | - | Slc16a1 | -
2-Hydroxybutyrate/Propionate extracellular transport | 2 hydroxybutyrate c4h7o3 [cytosol] + propionate (n-c3:0) [extracellular space] ⇌ 2 hydroxybutyrate c4h7o3 [extracellular space] + propionate (n-c3:0) [cytosol] | several | - | Slc16a1 | -
2-Hydroxybutyrate/Lactate extracellular transport | (s)-lactate [extracellular space] + 2 hydroxybutyrate c4h7o3 [cytosol] ⇌ (s)-lactate [cytosol] + 2 hydroxybutyrate c4h7o3 [extracellular space] | several | - | Slc16a1 | -
2-Hydroxybutyrate/Butyrate extracellular transport | 2 hydroxybutyrate c4h7o3 [cytosol] + butyrate (n-c4:0) [extracellular space] ⇌ 2 hydroxybutyrate c4h7o3 [extracellular space] + butyrate (n-c4:0) [cytosol] | several | - | Slc16a1 | -
2-Hydroxybutyrate/retinoate extracellular transport | 2 hydroxybutyrate c4h7o3 [cytosol] + retinoate [extracellular space] ⇌ 2 hydroxybutyrate c4h7o3 [extracellular space] + retinoate [cytosol] | several | - | Slc16a1 | -
2-oxoglutarate/2-hydroxybutyrate extracellular transport | 2 hydroxybutyrate c4h7o3 [cytosol] + 2-oxoglutarate [extracellular space] ⇌ 2-oxoglutarate [cytosol] + 2 hydroxybutyrate c4h7o3 [extracellular space] | several | - | Slc16a1 | -
3-hydroxybutyrate/2-hydroxybutyrate extracellular transport | 2 hydroxybutyrate c4h7o3 [cytosol] + (r)-3-hydroxybutanoate [extracellular space] ⇌ 2 hydroxybutyrate c4h7o3 [extracellular space] + (r)-3-hydroxybutanoate [cytosol] | several | - | Slc16a1 | -
Major Facilitator(MFS) TCDB:2.A.1.13.1 | (r)-3-hydroxybutanoate [cytosol] + pyruvate [extracellular space] ⇌ pyruvate [cytosol] + (r)-3-hydroxybutanoate [extracellular space] | several | - | Slc16a1 | -
2-oxoglutarate/3-hydroxybutyrate extracellular transport | 2-oxoglutarate [extracellular space] + (r)-3-hydroxybutanoate [cytosol] ⇌ 2-oxoglutarate [cytosol] + (r)-3-hydroxybutanoate [extracellular space] | several | - | Slc16a1 | -
Transport of Glutarate, Extracellular, Antiport | 2-oxoglutarate [extracellular space] + glutarate [cytosol] ⇌ 2-oxoglutarate [cytosol] + glutarate [extracellular space] | several | - | Slc22a8 | -
Transport of Homovanillate by Oat3 | homovanillate [cytosol] + 2-oxoglutarate [extracellular space] ⇌ 2-oxoglutarate [cytosol] + homovanillate [extracellular space] | several | - | Slc22a8 | -
Major Facilitator(MFS) TCDB:2.A.1.13.1 | 2-oxoglutarate [cytosol] + pyruvate [extracellular space] ⇌ pyruvate [cytosol] + 2-oxoglutarate [extracellular space] | several | - | Slc16a1 | -
Oxoglutarate active transport | sodium [extracellular space] + 2-oxoglutarate [extracellular space] → 2-oxoglutarate [cytosol] + sodium [cytosol] | several | - | Slc25a19 or Slc25a21 | -
2-oxoglutarate/Acetate extracellular transport | acetate [cytosol] + 2-oxoglutarate [extracellular space] ⇌ 2-oxoglutarate [cytosol] + acetate [extracellular space] | several | - | Slc16a1 | -
Major Facilitator(MFS) TCDB:2.A.1.13.1 | acetate [cytosol] + pyruvate [extracellular space] ⇌ pyruvate [cytosol] + acetate [extracellular space] | several | - | Slc16a1 | -
Acetate/formate extracellular transport | formate [cytosol] + acetate [extracellular space] ⇌ acetate [cytosol] + formate [extracellular space] | several | - | Slc16a1 | -
Acetate/Propionate extracellular transport | acetate [extracellular space] + propionate (n-c3:0) [cytosol] ⇌ acetate [cytosol] + propionate (n-c3:0) [extracellular space] | several | - | Slc16a1 | -
Acetate/Lactate extracellular transport | (s)-lactate [cytosol] + acetate [extracellular space] ⇌ acetate [cytosol] + (s)-lactate [extracellular space] | several | - | Slc16a1 | -
Acetate/Butyrate extracellular transport | acetate [extracellular space] + butyrate (n-c4:0) [cytosol] ⇌ acetate [cytosol] + butyrate (n-c4:0) [extracellular space] | several | - | Slc16a1 | -
Acetate/retinoate extracellular transport | acetate [extracellular space] + retinoate [cytosol] ⇌ acetate [cytosol] + retinoate [extracellular space] | several | - | Slc16a1 | -
Acetate/3-hydroxybutyrate extracellular transport | acetate [extracellular space] + (r)-3-hydroxybutanoate [cytosol] ⇌ acetate [cytosol] + (r)-3-hydroxybutanoate [extracellular space] | several | - | Slc16a1 | -
Formate/3-hydroxybutyrate extracellular transport | (r)-3-hydroxybutanoate [cytosol] + formate [extracellular space] ⇌ formate [cytosol] + (r)-3-hydroxybutanoate [extracellular space] | several | - | Slc16a1 | -
Major Facilitator(MFS) TCDB:2.A.1.13.1 | (r)-3-hydroxybutanoate [cytosol] + propionate (n-c3:0) [extracellular space] ⇌ (r)-3-hydroxybutanoate [extracellular space] + propionate (n-c3:0) [cytosol] | several | - | Slc16a1 | -
3-hydroxybutyrate/Acetoacetate extracellular transport | acetoacetate [extracellular space] + (r)-3-hydroxybutanoate [cytosol] ⇌ acetoacetate [cytosol] + (r)-3-hydroxybutanoate [extracellular space] | several | - | Slc16a1 | -
Acetoacetate/formate extracellular transport | acetoacetate [cytosol] + formate [extracellular space] ⇌ formate [cytosol] + acetoacetate [extracellular space] | several | - | Slc16a1 | -
Acetoacetate/Pyruvate extracellular transport | acetoacetate [cytosol] + propionate (n-c3:0) [extracellular space] ⇌ acetoacetate [extracellular space] + propionate (n-c3:0) [cytosol] | several | - | Slc16a1 | -
Acetoacetate/lactate extracellular transport | acetoacetate [cytosol] + (s)-lactate [extracellular space] ⇌ (s)-lactate [cytosol] + acetoacetate [extracellular space] | several | - | Slc16a1 | -
Acetoacetate/retinoate extracellular transport | acetoacetate [cytosol] + retinoate [extracellular space] ⇌ acetoacetate [extracellular space] + retinoate [cytosol] | several | - | Slc16a1 | -
2-oxoglutarate/Acetoacetate extracellular transport | acetoacetate [cytosol] + 2-oxoglutarate [extracellular space] ⇌ 2-oxoglutarate [cytosol] + acetoacetate [extracellular space] | several | - | Slc16a1 | -
Butyrate/Acetoacetate extracellular transport | acetoacetate [extracellular space] + butyrate (n-c4:0) [cytosol] ⇌ acetoacetate [cytosol] + butyrate (n-c4:0) [extracellular space] | several | - | Slc16a1 | -
Butyrate transport via proton symport, reversible | H+ [extracellular space] + butyrate (n-c4:0) [extracellular space] ⇌ H+ [cytosol] + butyrate (n-c4:0) [cytosol] | several | - | Slc16a1 | -
Major Facilitator(MFS) TCDB:2.A.1.13.1 | butyrate (n-c4:0) [cytosol] + pyruvate [extracellular space] ⇌ pyruvate [cytosol] + butyrate (n-c4:0) [extracellular space] | several | - | Slc16a1 | -
2-oxoglutarate/Butyrate extracellular transport | 2-oxoglutarate [extracellular space] + butyrate (n-c4:0) [cytosol] ⇌ 2-oxoglutarate [cytosol] + butyrate (n-c4:0) [extracellular space] | several | - | Slc16a1 | -
2-oxoglutarate/Formate extracellular transport | formate [cytosol] + 2-oxoglutarate [extracellular space] ⇌ 2-oxoglutarate [cytosol] + formate [extracellular space] | several | - | Slc16a1 | -
2-oxoglutarate/Propionate extracellular transport | 2-oxoglutarate [extracellular space] + propionate (n-c3:0) [cytosol] ⇌ 2-oxoglutarate [cytosol] + propionate (n-c3:0) [extracellular space] | several | - | Slc16a1 | -
2-oxoglutarate/Lactate extracellular transport | (s)-lactate [cytosol] + 2-oxoglutarate [extracellular space] ⇌ 2-oxoglutarate [cytosol] + (s)-lactate [extracellular space] | several | - | Slc16a1 | -
2-oxoglutarate/retinoate extracellular transport | 2-oxoglutarate [extracellular space] + retinoate [cytosol] ⇌ 2-oxoglutarate [cytosol] + retinoate [extracellular space] | several | - | Slc16a1 | -
Major Facilitator(MFS) TCDB:2.A.1.13.1 | retinoate [cytosol] + pyruvate [extracellular space] ⇌ pyruvate [cytosol] + retinoate [extracellular space] | several | - | Slc16a1 | -
Major Facilitator (Mfs) Tcdb:2.A.1.13.1 | formate [cytosol] + pyruvate [extracellular space] ⇌ pyruvate [cytosol] + formate [extracellular space] | several | - | Slc16a1 | -
Formate/Propionate extracellular transport | formate [extracellular space] + propionate (n-c3:0) [cytosol] ⇌ formate [cytosol] + propionate (n-c3:0) [extracellular space] | several | - | Slc16a1 | -
Formate/Lactate extracellular transport | (s)-lactate [cytosol] + formate [extracellular space] ⇌ formate [cytosol] + (s)-lactate [extracellular space] | several | - | Slc16a1 | -
Formate/Butyrate extracellular transport | butyrate (n-c4:0) [cytosol] + formate [extracellular space] ⇌ formate [cytosol] + butyrate (n-c4:0) [extracellular space] | several | - | Slc16a1 | -
Major Facilitator(MFS) TCDB:2.A.1.13.1 | butyrate (n-c4:0) [cytosol] + propionate (n-c3:0) [extracellular space] ⇌ butyrate (n-c4:0) [extracellular space] + propionate (n-c3:0) [cytosol] | several | - | Slc16a1 | -
Butyrate/Acetoacetate extracellular transport | (s)-lactate [extracellular space] + butyrate (n-c4:0) [cytosol] ⇌ (s)-lactate [cytosol] + butyrate (n-c4:0) [extracellular space] | several | - | Slc16a1 | -
Butyrate/retinoate extracellular transport | butyrate (n-c4:0) [extracellular space] + retinoate [cytosol] ⇌ butyrate (n-c4:0) [cytosol] + retinoate [extracellular space] | several | - | Slc16a1 | -
Butyrate/3-hydroxybutyrate extracellular transport | (r)-3-hydroxybutanoate [cytosol] + butyrate (n-c4:0) [extracellular space] ⇌ (r)-3-hydroxybutanoate [extracellular space] + butyrate (n-c4:0) [cytosol] | several | - | Slc16a1 | -
3-hydroxybutyrate/lactate extracellular transport | (s)-lactate [extracellular space] + (r)-3-hydroxybutanoate [cytosol] ⇌ (s)-lactate [cytosol] + (r)-3-hydroxybutanoate [extracellular space] | several | - | Slc16a1 | -
3-hydroxybutyrate/retinoate extracellular transport | (r)-3-hydroxybutanoate [cytosol] + retinoate [extracellular space] ⇌ (r)-3-hydroxybutanoate [extracellular space] + retinoate [cytosol] | several | - | Slc16a1 | -
Formate/retinoate extracellular transport | formate [extracellular space] + retinoate [cytosol] ⇌ formate [cytosol] + retinoate [extracellular space] | several | - | Slc16a1 | -
Major Facilitator(MFS) TCDB:2.A.1.13.1 | retinoate [cytosol] + propionate (n-c3:0) [extracellular space] ⇌ propionate (n-c3:0) [cytosol] + retinoate [extracellular space] | several | - | Slc16a1 | -
Major Facilitator(MFS) TCDB:2.A.1.13.1 | propionate (n-c3:0) [cytosol] + pyruvate [extracellular space] ⇌ pyruvate [cytosol] + propionate (n-c3:0) [extracellular space] | several | - | Slc16a1 | -
Major Facilitator(MFS) TCDB:2.A.1.13.1 | (s)-lactate [cytosol] + propionate (n-c3:0) [extracellular space] ⇌ (s)-lactate [extracellular space] + propionate (n-c3:0) [cytosol] | several | - | Slc16a1 | -
L-lactate reversible transport via proton symport | H+ [extracellular space] + (s)-lactate [extracellular space] ⇌ H+ [cytosol] + (s)-lactate [cytosol] | several | - | Slc16a7 or Slc16a8 or Slc16a1 or Slc16a3 or Bsg | -
Major Facilitator(MFS) TCDB:2.A.1.13.1 | (s)-lactate [cytosol] + pyruvate [extracellular space] ⇌ pyruvate [cytosol] + (s)-lactate [extracellular space] | several | - | Slc16a1 | -
Lactate/retinoate extracellular transport | (s)-lactate [extracellular space] + retinoate [cytosol] ⇌ (s)-lactate [cytosol] + retinoate [extracellular space] | several | - | Slc16a1 | -
transport of ubiquinol into lymph | ubiquinol-10 [cytosol] ⇌ ubiquinol-10 [extracellular space] | several | - | - | -
Organic anion transporter 5 Utilized transport | prostaglandin e3 [extracellular space] ⇌ prostaglandin e3 [cytosol] | several | - | LOC100758921 | -
ribose transport via diffusion | d-ribose [extracellular space] ⇌ d-ribose [cytosol] | several | - | - | -
Export Mediated by ATP Binding Cassette (ABC) Transporters | atp c10h12n5o13p3 [cytosol] + h2o [cytosol] + sphingosine 1-phosphate [cytosol] → H+ [cytosol] + phosphate [cytosol] + adp c10h12n5o10p2 [cytosol] + sphingosine 1-phosphate [extracellular space] | several | - | Abcc1 or Abca1 | -
sphingosine-1-phosphate transport | sphingosine 1-phosphate [cytosol] ⇌ sphingosine 1-phosphate [extracellular space] | several | - | Spns1 or Spns2 or Spns3 | -
SameRxns050 | hypothiocyanite [cytosol] ⇌ hypothiocyanite [extracellular space] | several | - | - | -
SameRxns069 | hypochlorous acid [cytosol] ⇌ hypochlorous acid [extracellular space] | several | - | - | -
SameRxns117 | alloxan [cytosol] ⇌ alloxan [extracellular space] | several | - | - | -
D-tagatose uptake via diffusion | d-tagatose [extracellular space] → d-tagatose [cytosol] | several | - | - | -
transport of taurine into the intestinal cells by beta transport system | taurine c2h7no3s [extracellular space] + 2 sodium [extracellular space] + chloride [extracellular space] → 2 sodium [cytosol] + chloride [cytosol] + taurine c2h7no3s [cytosol] | several | - | Slc6a6 | -
taurine transport (sodium symport) (2:1) | taurine c2h7no3s [extracellular space] + 2 sodium [extracellular space] ⇌ 2 sodium [cytosol] + taurine c2h7no3s [cytosol] | several | - | Slc6a6 | -
Transport of 7Z, 10Z-Hexadecadienoic Acid into Extracellular Space | atp c10h12n5o13p3 [cytosol] + h2o [cytosol] + 7z,10z-hexadecadienoic acid [cytosol] → H+ [cytosol] + phosphate [cytosol] + adp c10h12n5o10p2 [cytosol] + 7z,10z-hexadecadienoic acid [extracellular space] | several | - | - | -
thymidine transport in via sodium symport | sodium [extracellular space] + thymidine c10h14n2o5 [extracellular space] → sodium [cytosol] + thymidine c10h14n2o5 [cytosol] | several | - | LOC100751684 or Slc28a2 or LOC100758335 | -
thymd transport | thymidine c10h14n2o5 [extracellular space] ⇌ thymidine c10h14n2o5 [cytosol] | several | - | Slc29a2 or LOC100754792 | -
Thiamine transport in via proton antiport | H+ [cytosol] + thiamin [extracellular space] ⇌ H+ [extracellular space] + thiamin [cytosol] | several | - | LOC100757463 or Slc19a2 | -
thymine reversible transport via facilated diffusion | thymine c5h6n2o2 [extracellular space] ⇌ thymine c5h6n2o2 [cytosol] | several | - | Slc29a2 or LOC100754792 | -
Ursodeoxycholic acid transport via sodium cotransport | 2 sodium [extracellular space] + ursodeoxycholate [extracellular space] → 2 sodium [cytosol] + ursodeoxycholate [cytosol] | several | - | Slc10a1 or Slc10a2 | -
uracil transport via facilated diffusion | uracil [extracellular space] ⇌ uracil [cytosol] | several | - | Slc29a2 or LOC100754792 | -
Urea transport via facilitate diffusion | urea ch4n2o [extracellular space] ⇌ urea ch4n2o [cytosol] | several | - | LOC100773795 or LOC100774089 or Slc5a5 or Slc5a1 or Aqp8 or Aqp9 or Aqp10 or Aqp7 or Aqp3 or LOC113833667 | -
uridine facilated transport in cytosol | uridine [extracellular space] ⇌ uridine [cytosol] | several | - | Slc29a2 or LOC100754792 | -
Vitamin D3 uptake | calciol; (+)-vitamin d3 [extracellular space] → calciol; (+)-vitamin d3 [cytosol] | several | - | Got2 or Cd36 | -
Transport of 5Beta-Cholestane-3Alpha, 7Alpha, 26-Triol, Active Transport | atp c10h12n5o13p3 [cytosol] + h2o [cytosol] + 3alpha,7alpha,26-trihydroxy-5beta-cholestane [cytosol] → H+ [cytosol] + phosphate [cytosol] + adp c10h12n5o10p2 [cytosol] + 5beta-cholestane-3alpha,7alpha,26-triol [extracellular space] | several | - | Abcb11 or Abcc3 or Abcc2 | -
Transport of 1-Gamma-Linolenoyl-Cholesterol, Cholesterol-Ester (18:3, Delta 6, 9, 12) | 1-gamma-linolenoyl-cholesterol, cholesterol-ester (18:3, delta 6, 9, 12) [extracellular space] ⇌ 1-gamma-linolenoyl-cholesterol, cholesterol-ester (18:3, delta 6, 9, 12) [cytosol] | several | - | - | -
Transport of 1-Timnodnoyl-Cholesterol, Cholesterol-Ester (20:5, Delta 5, 8, 11, 14, 17) | 1-timnodnoyl-cholesterol, cholesterol-ester (20:5, delta 5,8,11,14,17) [extracellular space] ⇌ 1-timnodnoyl-cholesterol, cholesterol-ester (20:5, delta 5,8,11,14,17) [cytosol] | several | - | - | -
Transport of Cholesteryl Docosahexanoate, Cholesterol-Ester (22:6, Delta 4, 7, 10, 13, 16, 19) | cholesteryl docosahexanoate, cholesterol-ester (22:6, delta 4,7,10,13,16,19) [extracellular space] ⇌ cholesteryl docosahexanoate, cholesterol-ester (22:6, delta 4,7,10,13,16,19) [cytosol] | several | - | - | -
cholesterol ester transporter | cholesterol ester [extracellular space] ⇌ cholesterol ester [cytosol] | several | - | - | -
ApoA1 vesicular transport | apoa1 [cytosol] ⇌ apoa1 [extracellular space] | several | - | - | -
ATP-binding Cassette (ABC) TCDB:3.A.1.208.9 | h2o [endoplasmic reticulum] + atp c10h12n5o13p3 [endoplasmic reticulum] + bilirubin beta-diglucuronide [endoplasmic reticulum] → H+ [endoplasmic reticulum] + adp c10h12n5o10p2 [endoplasmic reticulum] + phosphate [endoplasmic reticulum] + bilirubin beta-diglucuronide [extracellular space] | several | - | Abcc3 | -
Vesicular transport | h2o [peroxisome] + atp c10h12n5o13p3 [peroxisome] + taurocholic acid c26h45no7s [peroxisome] → H+ [peroxisome] + adp c10h12n5o10p2 [peroxisome] + phosphate [peroxisome] + taurocholic acid c26h45no7s [extracellular space] | several | - | - | -
Vesicular transport | h2o [peroxisome] + atp c10h12n5o13p3 [peroxisome] + taurochenodeoxycholate [peroxisome] → H+ [peroxisome] + adp c10h12n5o10p2 [peroxisome] + phosphate [peroxisome] + taurochenodeoxycholate [extracellular space] | several | - | - | -
Glycoside-Pentoside-Hexuronide (GPH):Cation Symporter TCDB:2.A.28.1.1 | 2 sodium [extracellular space] + taurochenodeoxycholate [extracellular space] → 2 sodium [cytosol] + taurochenodeoxycholate [cytosol] | several | - | Slc10a1 | -
ATP-binding Cassette (ABC) TCDB:3.A.1.211.1 | atp c10h12n5o13p3 [cytosol] + h2o [cytosol] + gm4-pool [cytosol] → H+ [cytosol] + phosphate [cytosol] + adp c10h12n5o10p2 [cytosol] + gm4-pool [extracellular space] | several | - | Abca1 | -
ATP-binding Cassette (ABC) TCDB:3.A.1.208.15 | atp c10h12n5o13p3 [cytosol] + h2o [cytosol] + reduced glutathione [cytosol] → H+ [cytosol] + phosphate [cytosol] + adp c10h12n5o10p2 [cytosol] + reduced glutathione [extracellular space] | several | - | Abcc5 | -
ATP-binding Cassette (ABC) TCDB:3.A.1.208.15 | atp c10h12n5o13p3 [cytosol] + h2o [cytosol] + glutathionyl-leuc4 [cytosol] → H+ [cytosol] + phosphate [cytosol] + adp c10h12n5o10p2 [cytosol] + glutathionyl-leuc4 [extracellular space] | several | - | Abcc5 | -
ATP-binding Cassette (ABC) TCDB:3.A.1.208.15 | atp c10h12n5o13p3 [cytosol] + h2o [cytosol] + s-glutathionyl-2-4-dinitrobenzene [cytosol] → H+ [cytosol] + phosphate [cytosol] + adp c10h12n5o10p2 [cytosol] + s-glutathionyl-2-4-dinitrobenzene [extracellular space] | several | - | Abcc5 | -
ATP-binding Cassette (ABC) TCDB:3.A.1.208.15 | atp c10h12n5o13p3 [cytosol] + h2o [cytosol] + s-glutathionyl-ethacrynic-acid [cytosol] → H+ [cytosol] + phosphate [cytosol] + adp c10h12n5o10p2 [cytosol] + s-glutathionyl-ethacrynic-acid [extracellular space] | several | - | Abcc5 | -
Neurotransmitter:Sodium Symporter (Nss) Tcdb:2.A.22.3.3 | taurine c2h7no3s [extracellular space] + sodium [extracellular space] + chloride [extracellular space] → sodium [cytosol] + chloride [cytosol] + taurine c2h7no3s [cytosol] | several | - | Slc6a6 | -
Organic anion transporter 5 Utilized transport | leukotriene c4 er [extracellular space] ⇌ leukotriene c4 er [cytosol] | several | - | LOC100758921 | -
Organic anion transporter 5 Utilized transport | dehydroepiandrosterone sulfate [extracellular space] ⇌ dehydroepiandrosterone sulfate [cytosol] | several | - | LOC100758921 | -
HMR 8023 | peptidyl-l-lysine [cytosol] ⇌ peptidyl-l-lysine [extracellular space] | several | - | - | -
Transport of 7, 10, 13-Hexadecatrienoic Acid into Extracellular Space | atp c10h12n5o13p3 [cytosol] + h2o [cytosol] + (z,z,z)-7,10,13-hexadecatrienoic acid [cytosol] → H+ [cytosol] + phosphate [cytosol] + adp c10h12n5o10p2 [cytosol] + (z,z,z)-7,10,13-hexadecatrienoic acid [extracellular space] | several | - | - | -
Transport of Trans-Delta-2-Heptadecanoic Acid, Extracellular | atp c10h12n5o13p3 [cytosol] + h2o [cytosol] + trans-delta-2-heptadecanoic acid [cytosol] → H+ [cytosol] + phosphate [cytosol] + adp c10h12n5o10p2 [cytosol] + trans-delta-2-heptadecanoic acid [extracellular space] | several | - | - | -
Transport of Trans, Cis, Cis-2, 11, 14-Eicosatrienoic Acid | atp c10h12n5o13p3 [cytosol] + h2o [cytosol] + trans,cis,cis-2,11,14-eicosatrienoic acid [cytosol] → H+ [cytosol] + phosphate [cytosol] + adp c10h12n5o10p2 [cytosol] + trans,cis,cis-2,11,14-eicosatrienoic acid [extracellular space] | several | - | - | -
Ganglioside Ga1 (Asialo Gm1) Endocytosis | gibberellin a1(1-) [extracellular space] → gibberellin a1(1-) [lysosome] | several | - | - | -
5-formyltetrahydrofolate transport via anion exchange | 5-formyltetrahydrofolate [extracellular space] + hydroxide ion ho [cytosol] ⇌ 5-formyltetrahydrofolate [cytosol] + hydroxide ion ho [extracellular space] | several | - | Slc19a1 | -
tetrahydrofolate transport via anion exchange | hydroxide ion ho [cytosol] + 5,6,7,8-tetrahydrofolate [extracellular space] ⇌ 5,6,7,8-tetrahydrofolate [cytosol] + hydroxide ion ho [extracellular space] | several | - | Slc19a1 | -
Thiamine monophosphate transport in via anion antiport | hydroxide ion ho [cytosol] + thiamin monophosphate [extracellular space] ⇌ hydroxide ion ho [extracellular space] + thiamin monophosphate [cytosol] | several | - | Slc19a2 or LOC100757463 or Slc19a1 | -
Thiamine triphosphate transport in via anion antiport | 3 hydroxide ion ho [extracellular space] + thiamin triphosphate c12h16n4o10p3s [cytosol] → 3 hydroxide ion ho [cytosol] + thiamin triphosphate c12h16n4o10p3s [extracellular space] | several | - | Slc19a2 or LOC100757463 or Slc19a1 | -
Transport by Atb Binding Cassette Transporter ABCc2 into Extracellular Space | atp c10h12n5o13p3 [cytosol] + h2o [cytosol] + coproporphyrin iii [cytosol] → H+ [cytosol] + phosphate [cytosol] + adp c10h12n5o10p2 [cytosol] + coproporphyrin iii [extracellular space] | several | - | Abcc2 or Abcb6 | -
Transport by OATP1B Carriers into Extracellular Space | bicarbonate [cytosol] + coproporphyrin iii [extracellular space] → bicarbonate [extracellular space] + coproporphyrin iii [cytosol] | several | - | Slco1b3 or Slco1b3 or Slco2b1 | -
Creatine transport (sodium symport) (2:1) | 2 sodium [extracellular space] + creatine cytosol [extracellular space] ⇌ creatine cytosol [cytosol] + 2 sodium [cytosol] | several | - | Slc6a8 | -
Neurotransmitter:Sodium Symporter (NSS) TCDB:2.A.22.3.4 | creatine cytosol [cytosol] ⇌ creatine cytosol [extracellular space] | several | - | Slc6a8 | -
Copper transport (uniport) | copper [extracellular space] → copper [cytosol] | several | - | Slc31a2 or Slc31a1 | -
Copper ATPase, golgi | atp c10h12n5o13p3 [cytosol] + h2o [cytosol] + copper [cytosol] → phosphate [cytosol] + H+ [extracellular space] + adp c10h12n5o10p2 [cytosol] + copper [extracellular space] | several | - | Atp7a or Atp7b | -
L-cystine/L-glutamate exchanger | l-glutamate(1-) [cytosol] + l-cystine [extracellular space] ⇌ l-cystine [cytosol] + l-glutamate(1-) [extracellular space] | several | - | Slc7a11 and Slc3a2 | -
Glutamate extracellular major facillitator | l-glutamate(1-) [extracellular space] + sodium [extracellular space] → l-glutamate(1-) [cytosol] + sodium [cytosol] | several | - | Slc38a6 | -
Folate Transport by ABCa11 | atp c10h12n5o13p3 [cytosol] + h2o [cytosol] + folate [cytosol] → H+ [cytosol] + phosphate [cytosol] + adp c10h12n5o10p2 [cytosol] + folate [extracellular space] | several | - | Abcc1 or Abcc2 or Abcb4 or Abcc4 or Abcc5 or Abcg2 | -
Folate facilitated diffusion | folate [extracellular space] → folate [cytosol] | several | - | Folr1 | -
Mg influx via ion channel | magnesium [extracellular space] → magnesium [cytosol] | several | - | Trpm6 or Trpm7 | -
magnesium efflux, sodium dependent | sodium [extracellular space] + magnesium [cytosol] → sodium [cytosol] + magnesium [extracellular space] | several | - | Slc41a1 | -
Transport by ABCa11 into Extracellular Space | atp c10h12n5o13p3 [cytosol] + h2o [cytosol] + 5,10-methylenetetrahydrofolate [cytosol] → H+ [cytosol] + phosphate [cytosol] + adp c10h12n5o10p2 [cytosol] + 5,10-methylenetetrahydrofolate [extracellular space] | several | - | Abcc1 or Abcc2 or Abcc5 or Abcg2 | -
Transport by Folr into Extracellular Space | 5,10-methylenetetrahydrofolate [extracellular space] → 5,10-methylenetetrahydrofolate [cytosol] | several | - | Folr1 | -
Zinc (Zn2+)-Iron (Fe2+) Permease (ZIP), TCDB:2.A.55.2.3 | H+ [extracellular space] + zinc [extracellular space] → H+ [cytosol] + zinc [cytosol] | several | - | Slc39a12 or Slc39a4 or Slc30a8 or Slc30a10 or Slc39a13 or Slc39a8 or Slc39a14 or Slc11a1 or Slc39a9 or Slc39a6 or Slc39a5 or Slc39a3 or Slc39a11 or Slc39a10 or Slc39a1 or Slc30a9 | -
Zinc extracellular transport | zinc [cytosol] → zinc [extracellular space] | several | - | Slc30a4 or Slc30a1 | -

Subsystem: TRANSPORT, EXTRACELLULAR